AGORA2 Escherichia coli H120: Vitamin B12 metabolism
Organism: Escherichia coli H120
21 reactions and 14 genes.

- adenosyl-cobyric acid + 1-Aminopropan-2-ol <-> Adenosyl cobinamide + H2O in the cytosol. adenosylcobinamide amidohydrolase (EC 3.5.1.90), encoded by WP_024186059.1.
- Adenosyl cobinamide + ATP -> Adenosyl cobinamide phosphate + ADP + H+ in the cytosol. Adenosyl cobinamide kinase (EC 2.7.1.156), encoded by EREG_RS22530 or (EREG_RS10330 or WP_000951797.1).
- Adenosyl cobinamide phosphate + GTP + H+ -> Adenosine-GDP-cobinamide + Diphosphate in the cytosol. Adenosyl cobinamide phosphate guanyltransferase (EC 2.7.1.156), encoded by 656383.3.95_35.peg.
- Adenosine-GDP-cobinamide + N1-(alpha-D-ribosyl)-5,6-dimethylbenzimidazole -> Adenosylcobalamin + GMP + H+ in the cytosol. Adenosylcobalamin 5-phosphate synthase (EC 3.1.3.73), encoded by 656383.3.96_37.peg.
- ATP + Cob(I)alamin + H+ <-> Adenosylcobalamin + triphosphate(5-) in the cytosol. cob(I)alamin adenosyltransferase (EC 2.5.1.17), no gene assigned.
- ATP + Cobinamide + H+ <-> Adenosyl cobinamide + triphosphate(5-) in the cytosol. Cobinamide adenyltransferase (EC 2.5.1.17), encoded by EREG_RS19000.
- Adenosyl cobinamide + GTP -> Adenosyl cobinamide phosphate + GDP + H+ in the cytosol. Adenosyl cobinamide kinase (GTP) (EC 2.7.1.156), encoded by EREG_RS22530 or (WP_000951797.1 or EREG_RS10330).
- adenosyl-cobyric acid + 1-Aminopropan-2-ol + ATP -> Adenosyl cobinamide + ADP + H+ + phosphate in the cytosol. adenosylcobinamide-phosphate synthase (EC 6.3.1.10), encoded by 656383.3.1031.peg.
- adenosyl-cobyric acid + D-1-Aminopropan-2-ol O-phosphate + ATP -> Adenosyl cobinamide phosphate + ADP + H+ + phosphate in the cytosol. adenosylcobinamide-phosphate synthase (EC 6.3.1.10), encoded by 656383.3.1031.peg.
- S-Adenosyl-L-methionine + cobalt-precorrin 4 -> S-Adenosyl-L-homocysteine + cobalt-precorrin 5 + H+ in the cytosol. precorrin-4 C11-methyltransferase (EC 2.1.1.133), no gene assigned.
- S-Adenosyl-L-methionine + Precorrin 1 <-> S-Adenosyl-L-homocysteine + dihydrosirohydrochlorin in the cytosol. S adenosyl L methionine precorrin 1 C methyltransferase, encoded by EREG_RS03840.
- S-Adenosyl-L-methionine + Uroporphyrinogen III <-> S-Adenosyl-L-homocysteine + H+ + Precorrin 1 in the cytosol. S adenosyl L methionine uroporphyrinogen III C methyltransferase, encoded by EREG_RS03840.
- dihydrosirohydrochlorin + NAD+ -> H+ + NADH + sirohydrochlorin in the cytosol. sirohydrochlorin dehydrogenase (NAD) (EC 1.3.1.76, 2.1.1.107), encoded by 656383.3.4200_1_2.peg or 656383.3.4200_1_2.peg.
- Fe2+ + sirohydrochlorin -> 3 H+ + Siroheme in the cytosol. sirohydrochlorin ferrochelatase (EC 2.1.1.107, 1.3.1.76, 4.99.1.4), encoded by EREG_RS03840.
- S-Adenosyl-L-methionine + cobalt-precorrin 5 + H2O -> Acetaldehyde + S-Adenosyl-L-homocysteine + cobalt-precorrin 6 + H+ in the cytosol. precorrin-5 C1-methyltransferase (EC 2.1.1.-), no gene assigned.
- 2 S-Adenosyl-L-methionine + Coproporphyrinogen III -> 2 CO2 + 2 5-Deoxyadenosine + 2 L-methionine + Protoporphyrinogen IX in the cytosol. Oxygen Independent coproporphyrinogen-III oxidase (EC 1.3.99.22), encoded by EREG_RS01355.
- 3 Fumarate + Protoporphyrinogen IX -> Protoporphyrin + 3 Succinate in the cytosol. protoporphyrinogen oxidase (anaerobic) (EC 1.3.3.4), encoded by EREG_RS01855.
- 2 Cob(II)yrinate a,c diamide + NADH -> 2 Cob(I)yrinate a,c diamide + H+ + NAD+ in the cytosol. cob(II)yrinic acid a,c-diamide reductase (EC 1.16.8.1), no gene assigned.
- ATP + Cob(I)yrinate a,c diamide + H+ -> Adenosyl cobyrinate diamide + triphosphate(5-) in the cytosol. cob(I)yrinic acid a,c-diamide adenosyltransferase (EC 2.5.1.17), encoded by 656383.3.881_29.peg.
- ATP + L-threonine -> ADP + H+ + L-Threonine O-3-phosphate in the cytosol. L threonine kinase (EC 2.7.1.177), no gene assigned.
- N1-(5-Phospho-alpha-D-ribosyl)-5,6-dimethylbenzimidazole + H2O -> phosphate + N1-(alpha-D-ribosyl)-5,6-dimethylbenzimidazole in the cytosol. alpha-ribazole 5-phosphate phosphatase (EC 3.1.3.-), encoded by EREG_RS07470.